Pyruvate metabolism - Bacillus thuringiensis Al Hakam
KEGG pathway btl00620
Organism: Bacillus thuringiensis Al Hakam (Prokaryotes > Bacteria > Bacilli > Bacillus)
Genes are placed on KEGG's reference pathway by orthology. The organism may not use every step.
Class: Metabolism > Carbohydrate metabolism

Pyruvate oxidation, pyruvate => acetyl-CoA (module M00307, complete in this genome)
Step 1: Pyruvate + Thiamin diphosphate => 2-(alpha-Hydroxyethyl)thiamine diphosphate. Pyruvate + Thiamin diphosphate <=> 2-(alpha-Hydroxyethyl)thiamine diphosphate + CO2 (R00014, EC 1.2.4.1). Catalysed by pyruvate dehydrogenase E1 component subunit alpha: BALH_3595; pyruvate dehydrogenase E1 component subunit beta: BALH_3594.
Step 2: 2-(alpha-Hydroxyethyl)thiamine diphosphate + Enzyme N6-(lipoyl)lysine <=> [Dihydrolipoyllysine-residue acetyltransferase] S-acetyldihydrolipoyllysine + Thiamin diphosphate (R03270, EC 1.2.4.1). Catalysed by pyruvate dehydrogenase E1 component subunit alpha: BALH_3595; pyruvate dehydrogenase E1 component subunit beta: BALH_3594.
Step 3: [Dihydrolipoyllysine-residue acetyltransferase] S-acetyldihydrolipoyllysine <=> Acetyl-CoA + Enzyme N6-(dihydrolipoyl)lysine. Acetyl-CoA + Enzyme N6-(dihydrolipoyl)lysine <=> CoA + [Dihydrolipoyllysine-residue acetyltransferase] S-acetyldihydrolipoyllysine (R02569, EC 2.3.1.12). Catalysed by pyruvate dehydrogenase E2 component (dihydrolipoyllysine-residue acetyltransferase): BALH_2492, BALH_3593.
Alternative to steps 1-3: Pyruvate => Acetyl-CoA. Pyruvate + CoA + NAD+ <=> Acetyl-CoA + CO2 + NADH + H+ (R00209, EC 1.2.1.104). Catalysed by pyruvate dehydrogenase E1 component subunit alpha: BALH_3595; pyruvate dehydrogenase E1 component subunit beta: BALH_3594; dihydrolipoyl dehydrogenase: acoL (BALH_2491), pdhD (BALH_3592), bfmbC (BALH_3773); pyruvate dehydrogenase E2 component (dihydrolipoyllysine-residue acetyltransferase): BALH_2492, BALH_3593. Alternatively: 2 Reduced ferredoxin + Acetyl-CoA + CO2 + 2 H+ <=> 2 Oxidized ferredoxin + Pyruvate + CoA (R01196, EC 1.2.7.11). Catalysed by 2-oxoglutarate/2-oxoacid ferredoxin oxidoreductase subunit alpha: BALH_3402; 2-oxoglutarate/2-oxoacid ferredoxin oxidoreductase subunit beta: BALH_3401.
Step 4: Enzyme N6-(dihydrolipoyl)lysine <=> Enzyme N6-(lipoyl)lysine. Enzyme N6-(dihydrolipoyl)lysine + NAD+ <=> Enzyme N6-(lipoyl)lysine + NADH + H+ (R07618, EC 1.8.1.4). Catalysed by dihydrolipoyl dehydrogenase: acoL, pdhD, bfmbC.

Phosphate acetyltransferase-acetate kinase pathway, acetyl-CoA => acetate (module M00579, complete in this genome)
Step 1: Acetyl-CoA <=> Acetyl phosphate. Acetyl-CoA + Orthophosphate <=> CoA + Acetyl phosphate (R00230, EC 2.3.1.8). Catalysed by phosphate acetyltransferase: pta (BALH_4886).
Step 2: Acetyl phosphate <=> Acetate. ATP + Acetate <=> ADP + Acetyl phosphate (R00315, EC 2.7.2.1). Catalysed by acetate kinase: ackA (BALH_4215).

Further reactions
Oxaloacetate <=> (S)-Malate. (S)-Malate + NAD+ <=> Oxaloacetate + NADH + H+ (R00342, EC 1.1.1.37). Catalysed by malate dehydrogenase: mdh (BALH_4176).
Phosphoenolpyruvate => Pyruvate. ATP + Pyruvate <=> ADP + Phosphoenolpyruvate (R00200, EC 2.7.1.40). Catalysed by pyruvate kinase: pykA (BALH_3005), pykA (BALH_4181).
Acetyl-CoA + Formate <=> Pyruvate. Acetyl-CoA + Formate <=> CoA + Pyruvate (R00212, EC 2.3.1.54). Catalysed by formate C-acetyltransferase: pflB (BALH_0446).
Acetate <=> Acetyl adenylate. ATP + Acetate <=> Diphosphate + Acetyl adenylate (R00316, EC 6.2.1.1). Catalysed by acetyl-CoA synthetase: acs (BALH_2294), acsA (BALH_4223), acsA (BALH_4242).
Acetyl adenylate <=> Acetyl-CoA. Acetyl adenylate + CoA <=> AMP + Acetyl-CoA (R00236, EC 6.2.1.1). Catalysed by acetyl-CoA synthetase: acs, acsA.
Acetyl-CoA => Acetoacetyl-CoA. 2 Acetyl-CoA <=> CoA + Acetoacetyl-CoA (R00238, EC 2.3.1.9). Catalysed by acetyl-CoA C-acetyltransferase: mmgA (BALH_3262), fadA (BALH_3642), atoB (BALH_4843).
Acetyl-CoA => (S)-Malate. (S)-Malate + CoA <=> Acetyl-CoA + H2O + Glyoxylate (R00472, EC 2.3.3.9). Catalysed by malate synthase: BALH_0995.
(S)-Malate <=> Pyruvate. (S)-Malate + NAD+ <=> Pyruvate + CO2 + NADH + H+ (R00214, EC 1.1.1.38). Catalysed by malate dehydrogenase (oxaloacetate-decarboxylating): sfcA (BALH_0520), ykwA (BALH_1583), mdh (BALH_4186).
Pyruvate => Oxaloacetate. ATP + Pyruvate + HCO3- <=> ADP + Orthophosphate + Oxaloacetate (R00344, EC 6.4.1.1). Catalysed by pyruvate carboxylase: BALH_3575.
Acetate <=> Acetyl-CoA. Succinyl-CoA + Acetate <=> Acetyl-CoA + Succinate (R10343, EC 2.8.3.18). Catalysed by succinyl-CoA:acetate CoA-transferase: BALH_1640.
Acetyl-CoA => Malonyl-CoA. ATP + Acetyl-CoA + HCO3- <=> ADP + Orthophosphate + Malonyl-CoA (R00742, EC 6.4.1.2). Catalysed by acetyl-CoA carboxylase, biotin carboxylase subunit: BALH_2289, accC (BALH_3792); acetyl-CoA carboxylase carboxyl transferase subunit alpha: accA (BALH_4183); acetyl-CoA carboxylase carboxyl transferase subunit beta: accD (BALH_4184); acetyl-CoA carboxylase biotin carboxyl carrier protein: BALH_2290, accB (BALH_3793).
Acetyl-CoA => alpha-Isopropylmalate. alpha-Isopropylmalate + CoA <=> Acetyl-CoA + 3-Methyl-2-oxobutanoic acid + H2O (R01213, EC 2.3.3.13). Catalysed by 2-isopropylmalate synthase: BALH_1255.
(R)-Lactate => Pyruvate. (R)-Lactate + 2 Ferricytochrome c <=> Pyruvate + 2 Ferrocytochrome c + 2 H+ (R00197, EC 1.1.2.4). Catalysed by D-lactate dehydrogenase (cytochrome): BALH_3165.
Oxaloacetate <=> Phosphoenolpyruvate. ATP + Oxaloacetate <=> ADP + Phosphoenolpyruvate + CO2 (R00341, EC 4.1.1.49). Catalysed by phosphoenolpyruvate carboxykinase (ATP): pckA (BALH_4341).
Phosphoenolpyruvate => Pyruvate. Nucleoside triphosphate + Pyruvate <=> NDP + Phosphoenolpyruvate (R02320, EC 2.7.1.40). Catalysed by pyruvate kinase: pykA.
(S)-Malate <=> Fumarate. (S)-Malate <=> Fumarate + H2O (R01082, EC 4.2.1.2). Catalysed by fumarate hydratase, class I: fumA (BALH_0422); fumarate hydratase, class II: BALH_1553.
(S)-Malate <=> Oxaloacetate. (S)-Malate + FAD <=> Oxaloacetate + FADH2 (R01257, EC 1.1.5.4). Catalysed by malate dehydrogenase (quinone): BALH_2659.
(S)-Lactate <=> Pyruvate. (S)-Lactate + NAD+ <=> Pyruvate + NADH + H+ (R00703, EC 1.1.1.27). Catalysed by L-lactate dehydrogenase: ldh (BALH_1702), ldhP (BALH_4435), ldhB (BALH_4532).
Acetaldehyde <=> Acetyl-CoA. Acetaldehyde + CoA + NAD+ <=> Acetyl-CoA + NADH + H+ (R00228, EC 1.2.1.10). Catalysed by acetaldehyde dehydrogenase / alcohol dehydrogenase: BALH_3956; acetaldehyde dehydrogenase: BALH_1843.
Acetaldehyde <=> Acetate. Acetaldehyde + NAD+ + H2O <=> Acetate + NADH + H+ (R00710, EC 1.2.1.3). Catalysed by aldehyde dehydrogenase (NAD+): BALH_1146, BALH_2540, BALH_3195.
Ethanol <=> Acetaldehyde. Ethanol + NAD+ <=> Acetaldehyde + NADH + H+ (R00754, EC 1.1.1.1). Catalysed by S-(hydroxymethyl)glutathione dehydrogenase / alcohol dehydrogenase: BALH_2794; acetaldehyde dehydrogenase / alcohol dehydrogenase: BALH_3956; alcohol dehydrogenase, propanol-preferring: BALH_2027.
(R)-S-Lactoylglutathione => (R)-Lactate. (R)-S-Lactoylglutathione + H2O <=> Glutathione + (R)-Lactate (R01736, EC 3.1.2.6). Catalysed by hydroxyacylglutathione hydrolase: BALH_3856.
Methylglyoxal <=> (S)-Lactaldehyde. (S)-Lactaldehyde + NADP+ <=> Methylglyoxal + NADPH + H+ (R02260, EC 1.1.1.283). Catalysed by methylglyoxal/glyoxal reductase: BALH_0196, BALH_3714, BALH_4597.
(R)-S-Lactoylglutathione <=> Methylglyoxal. (R)-S-Lactoylglutathione <=> Glutathione + Methylglyoxal (R02530, EC 4.4.1.5). Catalysed by lactoylglutathione lyase: BALH_1875, gloA (BALH_2864), BALH_3024, glxI (BALH_4713).

Other genes on the map
BALH_4444: D-isomer specific 2-hydroxyacid dehydrogenase family protein [K00090; EC 1.1.1.79, 1.1.1.81, 1.1.1.215]
BALH_1014: fumarylacetoacetate hydrolase family protein [K29029; EC 5.3.2.2]

Compounds on the reference map, across all species
Pyruvate; Acetyl-CoA; Acetate; Oxaloacetate; Succinate; Formate; Thiamin diphosphate; Phosphoenolpyruvate; Malonyl-CoA; Acetaldehyde; Fumarate; (S)-Malate; (S)-Lactate; Acetyl phosphate; (R)-Lactate; Acetoacetyl-CoA; (S)-Lactaldehyde; Ethanol; Methylglyoxal; (R)-Lactaldehyde; (R)-2-Hydroxybutane-1,2,4-tricarboxylate; (R)-2-Ethylmalate; alpha-Isopropylmalate; Acetylenedicarboxylate; (R)-S-Lactoylglutathione; 2-Hydroxyethylenedicarboxylate; 2-(alpha-Hydroxyethyl)thiamine diphosphate; Acetyl adenylate; 2-Propylmalate; Enzyme N6-(lipoyl)lysine; Enzyme N6-(dihydrolipoyl)lysine; [Dihydrolipoyllysine-residue acetyltransferase] S-acetyldihydrolipoyllysine

Modules complete in this genome
Phosphate acetyltransferase-acetate kinase pathway, acetyl-CoA => acetate (M00579)
Pyruvate oxidation, pyruvate => acetyl-CoA (M00307)

Related pathways
Glycolysis / Gluconeogenesis; Citrate cycle (TCA cycle); Fatty acid biosynthesis; Alanine, aspartate and glutamate metabolism; Glycine, serine and threonine metabolism; Valine, leucine and isoleucine biosynthesis; Lysine biosynthesis; Glyoxylate and dicarboxylate metabolism; Propanoate metabolism; Butanoate metabolism; Nicotinate and nicotinamide metabolism
